One subsystem of SRR9220047.asm1 (Gibbons-Lab/2021_microbiome_course_data), a genome-scale metabolic model of an organism or community that the file does not name: 208 reactions and 199 genes (part 2 of 2).
The model file names no subsystems; reactions are grouped by the subsystem or pathway that their identifiers have in BiGG, VMH, KEGG or MetaCyc, so a group may be only a fragment of its pathway.

108. Hydroxymethl pyrimidine phosphate ABC transport
   4-Amino-5-hydroxymethyl-2-methylpyrimidine [extracellular space] + ATP [cytosol] + H2O [cytosol] => 4-Amino-5-hydroxymethyl-2-methylpyrimidine [cytosol] + ADP [cytosol] + H+ [cytosol] + Phosphate [cytosol]
   Genes: k141_45_8 or (k141_45_8 and k141_45_9)

109. Hydroquinone transport inout via proton symport
   H+ [extracellular space] + Hydroquinone [extracellular space] <=> H+ [cytosol] + Hydroquinone [cytosol]
   MetaNetX MNXR100703

110. L-isoleucine transport via ABC system
   ATP [cytosol] + H2O [cytosol] + L-Isoleucine [extracellular space] => ADP [cytosol] + H+ [cytosol] + L-Isoleucine [cytosol] + Phosphate [cytosol]
   Genes: k141_198_23 or k141_198_24 or k141_68_33 or k141_72_10 or k141_72_11 or (k141_80_4 and k141_80_5 and k141_80_6 and k141_80_7)
   Rhea 29819, 29820; MetaNetX MNXR100821

111. L isoleucine reversible transport via proton symport
   H+ [extracellular space] + L-Isoleucine [extracellular space] => H+ [cytosol] + L-Isoleucine [cytosol]
   Genes: k141_189_24
   MetaNetX MNXR100822

112. Myo-Inositol transport (transport mechanism unknown - evidence from biolog data)
   Myo-Inositol [extracellular space] <=> Myo-Inositol [cytosol]

113. Inositol transport in via ABC transport
   ATP [cytosol] + H2O [cytosol] + Myo-Inositol [extracellular space] => ADP [cytosol] + H+ [cytosol] + Myo-Inositol [cytosol] + Phosphate [cytosol]
   Genes: k141_168_1 and k141_172_43
   MetaNetX MNXR100846

114. Inosine transport in via proton symport
   H+ [extracellular space] + Inosine [extracellular space] => H+ [cytosol] + Inosine [cytosol]
   Genes: k141_172_32
   Rhea 29963, 29964; MetaNetX MNXR100850

115. Potassium ABC transporter, EC 3.6.3.10, 3.6.3.12
   ATP [cytosol] + H2O [cytosol] + Potassium [extracellular space] => ADP [cytosol] + H+ [cytosol] + Potassium [cytosol] + Phosphate [cytosol]
   Genes: k141_89_102
   Rhea 16777, 16778; MetaNetX MNXR100657

116. Potassium transport via uniport (facilitated diffusion)
   Potassium [extracellular space] <=> Potassium [cytosol]
   Genes: k141_22_49 or k141_2_6
   Rhea 29463, 29464; MetaNetX MNXR100950

117. Lactose transport via ABC system (import)
   ATP [cytosol] + H2O [cytosol] + Lactose [extracellular space] => ADP [cytosol] + H+ [cytosol] + Lactose [cytosol] + Phosphate [cytosol]
   Genes: k141_160_44 or k141_89_127 or k141_89_128
   MetaNetX MNXR101024

118. Cysteate transport via ABC system
   L-Cysteate [extracellular space] + ATP [cytosol] + H2O [cytosol] => L-Cysteate [cytosol] + ADP [cytosol] + H+ [cytosol] + Phosphate [cytosol]
   Genes: k141_89_13
   MetaNetX MNXR101033

119. L-leucine transport via ABC system
   ATP [cytosol] + H2O [cytosol] + L-Leucine [extracellular space] => ADP [cytosol] + H+ [cytosol] + L-Leucine [cytosol] + Phosphate [cytosol]
   Genes: k141_198_23 or k141_198_24 or k141_68_33 or k141_72_10 or k141_72_11 or (k141_80_4 and k141_80_5 and k141_80_6 and k141_80_7)
   Rhea 29807, 29808; MetaNetX MNXR101054

120. L-leucine transport in via sodium symport
   L-Leucine [periplasm] + Sodium [periplasm] <=> L-Leucine [cytosol] + Sodium [cytosol]
   Genes: k141_189_24
   Rhea 29263, 29264; MetaNetX MNXR101056

121. L leucine reversible transport via proton symport
   H+ [extracellular space] + L-Leucine [extracellular space] => H+ [cytosol] + L-Leucine [cytosol]
   Genes: k141_128_9 or k141_189_24
   MetaNetX MNXR101055

122. Lipoate transport via proton symport
   H+ [extracellular space] + Lipoate [extracellular space] => H+ [cytosol] + Lipoate [cytosol]
   Genes: k141_178_12

123. Laminoribiose transport via ABC-transporter
   ATP [cytosol] + H2O [cytosol] + Laminaribiose [extracellular space] => ADP [cytosol] + H+ [cytosol] + Laminaribiose [cytosol] + Phosphate [cytosol]
   Genes: k141_89_20
   MetaNetX MNXR101099

124. Tripeptide transport
   ATP [cytosol] + H2O [cytosol] + Lysine-glutamine-glycine tripeptide [extracellular space] => ADP [cytosol] + H+ [cytosol] + Lysine-glutamine-glycine tripeptide [cytosol] + Phosphate [cytosol]
   Genes: k141_35_25

125. MALTHPabc
   ATP [cytosol] + H2O [cytosol] + Maltoheptaose [extracellular space] => ADP [cytosol] + H+ [cytosol] + Maltoheptaose [cytosol] + Phosphate [cytosol]
   Genes: k141_168_1 and k141_89_20 and k141_89_21
   MetaNetX MNXR101352

126. Maltohexaose transport via ABC system
   ATP [cytosol] + H2O [cytosol] + Maltohexaose [extracellular space] => ADP [cytosol] + H+ [cytosol] + Maltohexaose [cytosol] + Phosphate [cytosol]
   Genes: k141_168_1 and k141_172_43 and k141_172_44 and k141_172_45
   MetaNetX MNXR101353

127. Maltotriose transport via ABC system, EC 3.6.3
   ATP [cytosol] + H2O [cytosol] + Maltotriose [extracellular space] => ADP [cytosol] + H+ [cytosol] + Maltotriose [cytosol] + Phosphate [cytosol]
   Genes: k141_89_20 or (k141_172_45 and k141_89_20) or (k141_168_1 and k141_172_43 and k141_172_44 and k141_172_45)
   MetaNetX MNXR101358

128. Maltose transport via ABC system, EC 3.6.3.19
   ATP [cytosol] + H2O [cytosol] + Maltose [extracellular space] => ADP [cytosol] + H+ [cytosol] + Maltose [cytosol] + Phosphate [cytosol]
   Genes: k141_168_1 or k141_89_127 or k141_89_20 or (k141_172_44 and k141_89_127) or (k141_172_45 and k141_89_20) or (k141_89_127 and k141_89_128) or (k141_168_1 and k141_89_127 and k141_89_128) or (k141_168_1 and k141_89_20 and k141_89_21) or (k141_172_43 and k141_172_44 and k141_172_45)
   Rhea 22132, 22133; MetaNetX MNXR101362

129. Maltose transport via PEP:Pyr PTS
   Maltose [extracellular space] + Phosphoenolpyruvate [cytosol] => Maltose 6'-phosphate [cytosol] + Pyruvate [cytosol]
   Genes: (k141_128_64 and k141_22_4) or (k141_68_52 and k141_68_53) or (k141_22_5 and k141_68_52 and k141_68_53 and k141_7_26)
   MetaNetX MNXR101363

130. Malate HNa lactate antiporter
   2 H+ [extracellular space] + L-Lactate [cytosol] + L-Malate [extracellular space] + Sodium [cytosol] => 2 H+ [cytosol] + L-Lactate [extracellular space] + L-Malate [cytosol] + Sodium [extracellular space]
   Genes: k141_22_45
   MetaNetX MNXR101369

131. L malate reversible transport via proton symport
   H+ [extracellular space] + L-Malate [extracellular space] => H+ [cytosol] + L-Malate [cytosol]
   Genes: k141_149_63
   MetaNetX MNXR101372

132. Namalate symporter
   L-Malate [extracellular space] + Sodium [extracellular space] => L-Malate [cytosol] + Sodium [cytosol]
   Genes: k141_149_63
   MetaNetX MNXR101368

133. Mannobiose transport via ABC transporter
   ATP [cytosol] + H2O [cytosol] + Mannobiose (beta-1,4) [extracellular space] => ADP [cytosol] + H+ [cytosol] + Mannobiose (beta-1,4) [cytosol] + Phosphate [cytosol]
   Genes: k141_152_3 or (k141_152_3 and k141_160_45)
   MetaNetX MNXR101393

134. Mannotriose transport via ABC transporter
   ATP [cytosol] + H2O [cytosol] + Mannotriose (beta-1,4) [extracellular space] => ADP [cytosol] + H+ [cytosol] + Mannotriose (beta-1,4) [cytosol] + Phosphate [cytosol]
   Genes: k141_152_3
   MetaNetX MNXR101398

135. D-mannose transport via PEP:Pyr PTS
   D-Mannose [extracellular space] + Phosphoenolpyruvate [cytosol] => D-Mannose 6-phosphate [cytosol] + Pyruvate [cytosol]
   Genes: k141_178_25 or (k141_114_15 and k141_27_4) or (k141_114_15 and k141_8_29) or (k141_114_15 and k141_68_52 and k141_68_53) or (k141_168_10 and k141_168_8 and k141_168_9) or (k141_168_10 and k141_168_9 and k141_98_8) or (k141_168_9 and k141_178_25 and k141_178_27) or (k141_178_25 and k141_68_52 and k141_68_53) or (k141_178_26 and k141_68_52 and k141_68_53) or (k141_178_27 and k141_68_52 and k141_68_53) or (k141_114_15 and k141_68_52 and k141_68_53 and k141_7_26) or (k141_168_10 and k141_168_9 and k141_98_7 and k141_98_8)
   MetaNetX MNXR101401

136. Melibiose transport via ABC system (import)
   ATP [cytosol] + H2O [cytosol] + Melibiose [extracellular space] => ADP [cytosol] + H+ [cytosol] + Melibiose [cytosol] + Phosphate [cytosol]
   Genes: k141_89_20
   MetaNetX MNXR138586

137. L-Methionine S-oxide transport via ABC system
   ATP [cytosol] + H2O [cytosol] + L-Methionine Sulfoxide [extracellular space] => ADP [cytosol] + H+ [cytosol] + L-Methionine Sulfoxide [cytosol] + Phosphate [cytosol]
   Genes: (k141_128_75 and k141_128_76) or (k141_128_75 and k141_22_43)

138. L-Methionine R-oxide transport via ABC system
   ATP [cytosol] + H2O [cytosol] + L-methionine-R-sulfoxide [extracellular space] => ADP [cytosol] + H+ [cytosol] + L-methionine-R-sulfoxide [cytosol] + Phosphate [cytosol]
   Genes: (k141_128_75 and k141_128_76) or (k141_128_75 and k141_22_43)

139. L methionine R oxide transport via ABC system
   ATP [cytosol] + H2O [cytosol] + L methionine R oxide [extracellular space] => ADP [cytosol] + H+ [cytosol] + L methionine R oxide [cytosol] + Phosphate [cytosol]
   Genes: (k141_128_74 and k141_128_75 and k141_128_76) or (k141_189_15 and k141_35_17 and k141_68_34)
   MetaNetX MNXR101487

140. L methionine S oxide transport via ABC system
   ATP [cytosol] + H2O [cytosol] + L Methionine S oxide [extracellular space] => ADP [cytosol] + H+ [cytosol] + L Methionine S oxide [cytosol] + Phosphate [cytosol]
   Genes: (k141_128_74 and k141_128_75 and k141_128_76) or (k141_189_15 and k141_35_17 and k141_68_34)
   MetaNetX MNXR101482

141. L-methionine transport via ABC system
   ATP [cytosol] + H2O [cytosol] + L-Methionine [extracellular space] => ADP [cytosol] + H+ [cytosol] + L-Methionine [cytosol] + Phosphate [cytosol]
   Genes: k141_198_23 or k141_198_24 or k141_68_33 or k141_72_10 or k141_72_11 or (k141_128_75 and k141_128_76) or (k141_128_75 and k141_22_43) or (k141_128_76 and k141_22_42) or (k141_22_41 and k141_22_42) or (k141_22_42 and k141_22_43) or (k141_128_74 and k141_128_75 and k141_128_76) or (k141_128_75 and k141_128_76 and k141_22_41) or (k141_128_75 and k141_22_41 and k141_22_43) or (k141_128_76 and k141_22_41 and k141_22_42) or (k141_189_15 and k141_35_17 and k141_68_34) or (k141_22_41 and k141_22_42 and k141_22_43)
   Rhea 29779, 29780; MetaNetX MNXR101489

142. D-Mannitol 1-phosphate transport (transport mechanism unknown - evidence from biolog data)
   D-Mannitol 1-phosphate [extracellular space] <=> D-Mannitol 1-phosphate [cytosol]

143. Mannitol transport via PEP:Pyr PTS
   D-Mannitol [extracellular space] + Phosphoenolpyruvate [cytosol] => D-Mannitol 1-phosphate [cytosol] + Pyruvate [cytosol]
   Genes: (k141_68_52 and k141_68_53) or (k141_68_52 and k141_68_53 and k141_8_28)
   MetaNetX MNXR101677

144. Methanesulfonate transport via ABC system
   ATP [cytosol] + H2O [cytosol] + Methanesulfonate [extracellular space] => ADP [cytosol] + H+ [cytosol] + Methanesulfonate [cytosol] + Phosphate [cytosol]
   Genes: k141_89_13
   MetaNetX MNXR101741

145. Potassium/sodium symport system (periplasm)
   Potassium [periplasm] + Sodium [periplasm] => Potassium [cytosol] + Sodium [cytosol]
   Genes: k141_149_28

146. Sodium proton antiporter (H:NA is 2)
   2 H+ [extracellular space] + Sodium [cytosol] => 2 H+ [cytosol] + Sodium [extracellular space]
   Genes: (k141_172_60 and k141_22_45) or (k141_172_60 and k141_7_35)
   Rhea 29251, 29252; MetaNetX MNXR101915

147. Nitrite transport in via proton symport, reversible
   H+ [extracellular space] + Nitrite [extracellular space] => H+ [cytosol] + Nitrite [cytosol]
   Genes: k141_160_70
   MetaNetX MNXR101984

148. OXAt_1
   Oxalate [extracellular space] <=> Oxalate [cytosol]

149. L phenylalanine reversible transport via proton symport
   H+ [extracellular space] + L-Phenylalanine [extracellular space] => H+ [cytosol] + L-Phenylalanine [cytosol]
   Genes: k141_189_22
   Rhea 28923, 28924; MetaNetX MNXR102635

150. Phosphate transport via ABC system, EC 3.6.3.27
   ATP [cytosol] + H2O [cytosol] + Phosphate [extracellular space] => ADP [cytosol] + H+ [cytosol] + 2 Phosphate [cytosol]
   Genes: k141_49_23 or k141_49_24 or k141_49_25 or k141_49_27 or (k141_49_25 and k141_49_27) or (k141_49_24 and k141_49_25 and k141_49_27) or (k141_193_9 and k141_49_24 and k141_49_25 and k141_49_27) or (k141_49_23 and k141_49_24 and k141_49_25 and k141_49_27) or (k141_193_9 and k141_49_24 and k141_49_25 and k141_49_26 and k141_49_27)
   Rhea 24440, 24441; MetaNetX MNXR102870

151. Propanoyl phosphate transport (transport mechanism unknown - evidence from biolog data)
   Propanoyl phosphate [extracellular space] <=> Propanoyl phosphate [cytosol]

152. Diphosphate transport in via ABC system
   ATP [cytosol] + H2O [cytosol] + Diphosphate [extracellular space] => ADP [cytosol] + H+ [cytosol] + Phosphate [cytosol] + Diphosphate [cytosol]
   Genes: k141_193_9 and k141_49_24 and k141_49_25 and k141_49_26 and k141_49_27
   MetaNetX MNXR103111

153. Tripeptide Opp3 transport
   ATP [cytosol] + H2O [cytosol] + Proline-histidine-glutamine tripeptide [extracellular space] => ADP [cytosol] + H+ [cytosol] + Phosphate [cytosol] + Proline-histidine-glutamine tripeptide [cytosol]
   Genes: k141_198_31 and k141_198_33 and k141_198_34 and k141_198_35 and k141_198_36

154. L-proline transport via ABC system
   ATP [cytosol] + H2O [cytosol] + L-Proline [extracellular space] => ADP [cytosol] + H+ [cytosol] + Phosphate [cytosol] + L-Proline [cytosol]
   Genes: k141_153_8 or k141_198_23 or k141_198_24 or k141_68_33 or k141_72_10 or k141_72_11 or (k141_116_76 and k141_116_77) or (k141_55_4 and k141_89_18) or (k141_89_17 and k141_89_18)
   Rhea 29815, 29816; MetaNetX MNXR103210

155. Putrescine transport via ABC system, EC 3.6.3.31
   ATP [cytosol] + H2O [cytosol] + Putrescine [extracellular space] => ADP [cytosol] + H+ [cytosol] + Phosphate [cytosol] + Putrescine [cytosol]
   Genes: k141_168_1 or k141_175_26 or k141_192_23 or k141_7_2 or (k141_175_26 and k141_175_28 and k141_175_29) or (k141_175_26 and k141_175_29 and k141_80_25) or (k141_175_26 and k141_175_27 and k141_175_28 and k141_175_29)
   Rhea 29995, 29996; MetaNetX MNXR103338

156. Agmatine/putrescine antiporter (periplasm)
   Agmatine [periplasm] + Putrescine [cytosol] <=> Agmatine [cytosol] + Putrescine [periplasm]
   Genes: k141_189_22 or k141_196_16 or k141_33_3
   MetaNetX MNXR95553

157. Riboflavin transport in via proton symport
   H+ [extracellular space] + Riboflavin C17H20N4O6 [extracellular space] => H+ [cytosol] + Riboflavin C17H20N4O6 [cytosol]
   Genes: k141_89_90 or (k141_160_30 and k141_160_31 and k141_160_32 and k141_89_90)
   MetaNetX MNXR104030

158. L-Rhamnose transport (transport mechanism unknown - evidence from biolog data)
   L-Rhamnose [extracellular space] <=> L-Rhamnose [cytosol]

159. L-rhamnose transport (ATP-dependent)
   ATP [cytosol] + H2O [cytosol] + L-Rhamnose [extracellular space] => ADP [cytosol] + H+ [cytosol] + Phosphate [cytosol] + L-Rhamnose [cytosol]
   Genes: k141_160_41 and k141_198_34 and k141_198_36
   MetaNetX MNXR104040

160. Salicin transport via PEP:Pyr PTS
   Phosphoenolpyruvate [cytosol] + Salicin [extracellular space] => Pyruvate [cytosol] + Salicin 6-phosphate [cytosol]
   Genes: (k141_49_54 and k141_68_52) or (k141_68_52 and k141_68_53) or (k141_22_14 and k141_68_52 and k141_68_53)
   MetaNetX MNXR104266

161. SALCt
   Salicylate [extracellular space] <=> Salicylate [cytosol]

162. Tripeptide transport
   ATP [cytosol] + H2O [cytosol] + Serine-glutamine-glycine tripeptide [extracellular space] => ADP [cytosol] + H+ [cytosol] + Phosphate [cytosol] + Serine-glutamine-glycine tripeptide [cytosol]
   Genes: k141_35_25 or (k141_198_31 and k141_198_33 and k141_198_34 and k141_198_35 and k141_198_36)

163. L-serine transport via ABC system (periplasm)
   ATP [cytosol] + H2O [cytosol] + L-Serine [periplasm] => ADP [cytosol] + H+ [cytosol] + Phosphate [cytosol] + L-Serine [cytosol]
   Genes: k141_80_4 and k141_80_5 and k141_80_6 and k141_80_7
   MetaNetX MNXR104351

164. L serine reversible transport via proton symport
   H+ [extracellular space] + L-Serine [extracellular space] => H+ [cytosol] + L-Serine [cytosol]
   Genes: k141_189_22 or k141_196_16
   Rhea 28887, 28888; MetaNetX MNXR104352

165. Siderophore Mediated Iron Acquisition: Staphyloferrin A transport via ABC
   ATP [cytosol] + H2O [cytosol] + Iron bound extracellular staphyloferrin B [extracellular space] => ADP [cytosol] + Fe2+ [cytosol] + H+ [cytosol] + Phosphate [cytosol] + Staphyloferrin B [cytosol]
   Genes: k141_113_6 and k141_113_8

166. STFRNBt
   Staphyloferrin B [cytosol] => Staphyloferrin B [extracellular space]
   Genes: k141_198_17

167. Siderophore Mediated Iron Acquisition: Staphyloferrin B transport via ABC
   ATP [cytosol] + H2O [cytosol] + Iron bound extracellular staphyloferrin A [extracellular space] => ADP [cytosol] + Fe2+ [cytosol] + H+ [cytosol] + Phosphate [cytosol] + Staphyloferrin A [cytosol]
   Genes: k141_113_7 and k141_113_8 and k141_160_55

168. Siderophore Mediated Iron Acquisition: Staphyloferrin A export
   ATP [cytosol] + H2O [cytosol] + Staphyloferrin A [cytosol] => ADP [cytosol] + H+ [cytosol] + Phosphate [cytosol] + Staphyloferrin A [extracellular space]
   Genes: k141_113_6 and k141_113_8

169. Sulfate transport in via proton symport
   H+ [extracellular space] + Sulfate [extracellular space] => H+ [cytosol] + Sulfate [cytosol]
   Genes: k141_178_17
   Rhea 28574, 28575; MetaNetX MNXR104466

170. Spermidine transport via ABC system, EC 3.6.3.31
   ATP [cytosol] + H2O [cytosol] + Spermidine [extracellular space] => ADP [cytosol] + H+ [cytosol] + Phosphate [cytosol] + Spermidine [cytosol]
   Genes: k141_175_26 or k141_175_28 or (k141_175_26 and k141_175_28 and k141_175_29) or (k141_175_26 and k141_175_29 and k141_80_25) or (k141_175_26 and k141_175_27 and k141_175_28 and k141_175_29)
   Rhea 29999, 30000; MetaNetX MNXR104494

171. Sucrose ABC transporter (periplasm)
   ATP [cytosol] + H2O [cytosol] + Sucrose [periplasm] => ADP [cytosol] + H+ [cytosol] + Phosphate [cytosol] + Sucrose [cytosol]
   Genes: k141_168_1 and k141_89_20
   MetaNetX MNXR104639

172. Sucrose transport via PEP:Pyr PTS
   Phosphoenolpyruvate [cytosol] + Sucrose [extracellular space] => Pyruvate [cytosol] + Sucrose 6-phosphate [cytosol]
   Genes: k141_134_3 or (k141_68_52 and k141_68_53) or (k141_134_3 and k141_68_52 and k141_68_53) or (k141_22_55 and k141_68_52 and k141_68_53)
   MetaNetX MNXR104643

173. Sulfate transport via ABC system, EC 3.6.3.25
   ATP [cytosol] + H2O [cytosol] + Sulfate [extracellular space] => ADP [cytosol] + H+ [cytosol] + Phosphate [cytosol] + Sulfate [cytosol]
   Genes: k141_149_50 or k141_160_31 or k141_192_23 or k141_89_9 or (k141_80_25 and k141_89_65)
   Rhea 10192, 10193; MetaNetX MNXR104655

174. Sulfur diffusion
   Sulfur [extracellular space] <=> Sulfur [cytosol]
   Genes: none (spontaneous)
   MetaNetX MNXR138845

175. Taurine transport via ABC system, EC 3.6.3.36
   ATP [cytosol] + H2O [cytosol] + Taurine [extracellular space] => ADP [cytosol] + H+ [cytosol] + Phosphate [cytosol] + Taurine [cytosol]
   Genes: k141_69_6 or k141_89_13
   Rhea 14613, 14614; MetaNetX MNXR104732

176. Thymidine transport in via proton symport
   H+ [extracellular space] + Thymidine [extracellular space] => H+ [cytosol] + Thymidine [cytosol]
   Genes: k141_172_32
   Rhea 29955, 29956; MetaNetX MNXR104818

177. Thiamine transport via ABC system
   ATP [cytosol] + H2O [cytosol] + Thiamin [extracellular space] => ADP [cytosol] + H+ [cytosol] + Phosphate [cytosol] + Thiamin [cytosol]
   Genes: k141_45_8 or (k141_45_8 and k141_45_9)
   MetaNetX MNXR138862

178. L threonine reversible transport via proton symport
   H+ [extracellular space] + L-Threonine [extracellular space] => H+ [cytosol] + L-Threonine [cytosol]
   Genes: k141_189_22
   Rhea 28883, 28884; MetaNetX MNXR104850

179. Trehalose  transport via ABC system
   ATP [cytosol] + H2O [cytosol] + Trehalose [extracellular space] => ADP [cytosol] + H+ [cytosol] + Phosphate [cytosol] + Trehalose [cytosol]
   Genes: (k141_172_45 and k141_89_20) or (k141_168_1 and k141_89_20 and k141_89_21)
   MetaNetX MNXR104930

180. Trehalose transport via PEP:Pyr PTS, EC 2.7.1.69
   Phosphoenolpyruvate [cytosol] + Trehalose [extracellular space] => Pyruvate [cytosol] + Alpha,alpha'-Trehalose 6-phosphate [cytosol]
   Genes: k141_128_64 or (k141_134_3 and k141_68_52 and k141_68_53) or (k141_180_90 and k141_68_52 and k141_68_53)
   MetaNetX MNXR104931

181. L tryptophan reversible transport via proton symport
   H+ [extracellular space] + L-Tryptophan [extracellular space] => H+ [cytosol] + L-Tryptophan [cytosol]
   Genes: k141_189_22
   Rhea 28879, 28880; MetaNetX MNXR104950

182. Thiosulfate transport via ABC system, EC 3.6.3.25
   ATP [cytosol] + H2O [cytosol] + Thiosulfate [extracellular space] => ADP [cytosol] + H+ [cytosol] + Phosphate [cytosol] + Thiosulfate [cytosol]
   Genes: k141_160_31 or k141_192_23 or k141_89_9
   Rhea 29871, 29872; MetaNetX MNXR104964

183. Tetracyline/H+ Antiport
   H+ [extracellular space] + Tetracycline [cytosol] => H+ [cytosol] + Tetracycline [extracellular space]
   Genes: k141_85_2

184. L tyrosine reversible transport via proton symport
   H+ [extracellular space] + L-Tyrosine [extracellular space] => H+ [cytosol] + L-Tyrosine [cytosol]
   Genes: k141_189_22
   Rhea 28875, 28876; MetaNetX MNXR105003

185. Urate permease
   H+ [extracellular space] + Urate [extracellular space] => H+ [cytosol] + Urate [cytosol]
   Genes: k141_180_75
   MetaNetX MNXR105146

186. Uracil transport in via proton symport
   H+ [extracellular space] + Uracil [extracellular space] => H+ [cytosol] + Uracil [cytosol]
   Genes: k141_173_12 or k141_180_75
   Rhea 29239, 29240; MetaNetX MNXR105148

187. L-valine transport via ABC system
   ATP [cytosol] + H2O [cytosol] + L-Valine [extracellular space] => ADP [cytosol] + H+ [cytosol] + Phosphate [cytosol] + L-Valine [cytosol]
   Genes: k141_198_23 or k141_198_24 or k141_68_33 or k141_72_10 or k141_72_11 or (k141_80_4 and k141_80_5 and k141_80_6 and k141_80_7)
   Rhea 29803, 29804; MetaNetX MNXR105187

188. L valine reversible transport via proton symport
   H+ [extracellular space] + L-Valine [extracellular space] => H+ [cytosol] + L-Valine [cytosol]
   Genes: k141_128_9 or k141_189_24
   MetaNetX MNXR105188

189. Xanthine transport in via proton symport
   H+ [extracellular space] + Xanthine [extracellular space] => H+ [cytosol] + Xanthine [cytosol]
   Genes: k141_173_12 or k141_180_75
   Rhea 29663, 29664; MetaNetX MNXR105227

190. Xylotriose ABC transport
   ATP [cytosol] + H2O [cytosol] + Xylotriose [extracellular space] => ADP [cytosol] + H+ [cytosol] + Phosphate [cytosol] + Xylotriose [cytosol]
   Genes: k141_89_9
   MetaNetX MNXR105250

191. Oligo-xylan ABC transport
   ATP [cytosol] + H2O [cytosol] + Xylan (4 backbone units, 1 glcur side chain) [extracellular space] => ADP [cytosol] + H+ [cytosol] + Phosphate [cytosol] + Xylan (4 backbone units, 1 glcur side chain) [cytosol]
   Genes: k141_89_9 or (k141_160_43 and k141_160_44 and k141_198_35 and k141_198_36)
   MetaNetX MNXR105251

192. Xylobiose ABC transport
   ATP [cytosol] + H2O [cytosol] + Xylobiose [extracellular space] => ADP [cytosol] + H+ [cytosol] + Phosphate [cytosol] + Xylobiose [cytosol]
   Genes: k141_89_9
   MetaNetX MNXR105252

193. D-xylose transport via ABC system
   ATP [cytosol] + H2O [cytosol] + D-Xylose [extracellular space] => ADP [cytosol] + H+ [cytosol] + Phosphate [cytosol] + D-Xylose [cytosol]
   Genes: k141_89_9 or (k141_192_24 and k141_8_15) or (k141_160_43 and k141_160_44 and k141_198_35 and k141_198_36)
   Rhea 29899, 29900; MetaNetX MNXR105268

194. D-xylose transport in via proton symport
   H+ [extracellular space] + D-Xylose [extracellular space] => H+ [cytosol] + D-Xylose [cytosol]
   Genes: k141_89_128
   Rhea 28959, 28960; MetaNetX MNXR105271

195. Zinc transport via ABC system, EC 3.6.3.5
   ATP [cytosol] + H2O [cytosol] + Zinc [extracellular space] => ADP [cytosol] + H+ [cytosol] + Phosphate [cytosol] + Zinc [cytosol]
   Genes: k141_193_25 or k141_196_15 or k141_65_5 or (k141_124_27 and k141_124_28) or (k141_124_27 and k141_196_15) or (k141_196_14 and k141_196_15) or (k141_124_27 and k141_124_28 and k141_124_29)
   Rhea 29795, 29796; MetaNetX MNXR105281

196. Facilitated diffusion
   Folate [extracellular space] => Folate [cytosol]
   Genes: k141_160_30 and k141_160_31 and k141_160_32
   MetaNetX MNXR105408

197. Acetoin transport via ABC system
   R Acetoin [extracellular space] + ATP [cytosol] + H2O [cytosol] => R Acetoin [cytosol] + ADP [cytosol] + H+ [cytosol] + Phosphate [cytosol]
   Genes: k141_129_18 or (k141_106_9 and k141_129_18 and k141_89_9)
   MetaNetX MNXR95424

198. Acetoin efflux  via ABC system
   R Acetoin [cytosol] + ATP [cytosol] + H2O [cytosol] => R Acetoin [extracellular space] + ADP [cytosol] + H+ [cytosol] + Phosphate [cytosol]
   Genes: k141_106_9 and k141_129_18 and k141_89_9
   MetaNetX MNXR95425

199. Choline transport via ABC system
   ATP [cytosol] + Choline [extracellular space] + H2O [cytosol] => ADP [cytosol] + Choline [cytosol] + H+ [cytosol] + Phosphate [cytosol]
   Genes: (k141_55_4 and k141_89_18) or (k141_89_17 and k141_89_18) or (k141_55_1 and k141_55_2 and k141_55_3 and k141_55_4)
   Rhea 38715, 38716; MetaNetX MNXR96691

200. T00114b
   ATP [cytosol] + Choline [cytosol] + H2O [cytosol] => ADP [cytosol] + Choline [extracellular space] + H+ [cytosol] + Phosphate [cytosol]
   Genes: k141_55_4 and k141_89_18

201. Copper transport via ABC system, EC 3.6.3.4
   ATP [cytosol] + Copper [extracellular space] + H2O [cytosol] => ADP [cytosol] + Copper [cytosol] + H+ [cytosol] + Phosphate [cytosol]
   Genes: k141_145_14 or k141_193_20
   Rhea 10376, 10377; MetaNetX MNXR96952

202. Copper export via ATPase, EC 3.6.3.4
   ATP [cytosol] + Copper [cytosol] + H2O [cytosol] => ADP [cytosol] + Copper [extracellular space] + H+ [cytosol] + Phosphate [cytosol]
   Genes: k141_193_19 or k141_193_20 or (k141_193_19 and k141_193_20)
   Rhea 10376, 10377; MetaNetX MNXR96950

203. D-methionine transport via ABC system
   ATP [cytosol] + H2O [cytosol] + D-Methionine [extracellular space] => ADP [cytosol] + H+ [cytosol] + D-Methionine [cytosol] + Phosphate [cytosol]
   Genes: (k141_22_41 and k141_22_42) or (k141_128_74 and k141_128_75 and k141_128_76) or (k141_189_15 and k141_35_17 and k141_68_34) or (k141_22_41 and k141_22_42 and k141_22_43)
   Rhea 29767, 29768; MetaNetX MNXR101472

204. Methionine antiporter
   H+ [extracellular space] + D-Methionine [cytosol] => H+ [cytosol] + D-Methionine [extracellular space]
   Genes: k141_22_45

205. Molybdate transport via ABC system, EC 3.6.3.29
   ATP [cytosol] + H2O [cytosol] + Molybdate [extracellular space] => ADP [cytosol] + H+ [cytosol] + Molybdate [cytosol] + Phosphate [cytosol]
   Genes: k141_119_16 or k141_192_23 or k141_22_26 or k141_89_9
   Rhea 22020, 22021; MetaNetX MNXR101689

206. T06232b, EC 3.6.3.29
   ATP [cytosol] + H2O [cytosol] + Molybdate [cytosol] => ADP [cytosol] + H+ [cytosol] + Molybdate [extracellular space] + Phosphate [cytosol]
   Genes: k141_119_16

207. D-ribose transport via ABC system, EC 3.6.3.17
   ATP [cytosol] + H2O [cytosol] + D-Ribose [extracellular space] => ADP [cytosol] + H+ [cytosol] + Phosphate [cytosol] + D-Ribose [cytosol]
   Genes: k141_89_127 or k141_8_15 or (k141_128_33 and k141_24_1 and k141_8_15) or (k141_128_33 and k141_8_10 and k141_8_15) or (k141_168_1 and k141_89_127 and k141_89_128) or (k141_168_1 and k141_89_20 and k141_89_21)
   Rhea 29903, 29904; MetaNetX MNXR104034

208. D ribose transport out via ABC system
   ATP [cytosol] + H2O [cytosol] + D-Ribose [cytosol] => ADP [cytosol] + H+ [cytosol] + Phosphate [cytosol] + D-Ribose [extracellular space]
   Genes: k141_128_33 or k141_128_34 or (k141_128_33 and k141_24_1 and k141_8_15)
   Rhea 29903, 29904; MetaNetX MNXR104035

Subsystem: Transport